Path2Models BMID000000142329: Nicotinate and nicotinamide metabolism
Organism: Chlamydia trachomatis L2b/8200/07
4 reactions and 2 genes.
The model assigns no subsystems; reactions are grouped by the KEGG pathway of their KEGG reaction, so a group may be only a fragment of its pathway. Arrows are two-way because the pipeline did not curate directions.

- nicotinate beta-D-ribonucleotide + H2O <-> beta-D-ribosylnicotinate + phosphate in the intracellular. Nicotinate D-ribonucleotide phosphohydrolase (EC 3.1.3.5), encoded by L2B8200_00221. KEGG R03346.
- H2O + NADP(+) <-> NAD(+) + phosphate in the intracellular. NADP+ 2'-phosphohydrolase (EC 3.1.3.-), no gene assigned. KEGG R00118.
- H2O + NAD(+) <-> 2 H(+) + AMP + beta-nicotinamide D-ribonucleotide in the intracellular. NAD+ phosphohydrolase (EC 3.6.1.22, 3.6.1.9, 6.5.1.2), no gene assigned. KEGG R00103.
- H2O + beta-nicotinamide D-ribonucleotide <-> beta-nicotinamide D-riboside + phosphate in the intracellular. Nicotinamide ribonucleotide phosphohydrolase (EC 3.1.3.5), encoded by L2B8200_00221 or MetaCyc_GJU4_229_MONOMER. KEGG R02323.